AGORA2 Enterococcus faecalis D173: Glutathione metabolism
Organism: Enterococcus faecalis D173
4 reactions and 4 genes.

1. Alanyl Aminopeptidase (Cys-Gly), EC 3.4.11.1, 3.4.11.2, 3.4.11.23, 3.4.13.-, 3.4.13.18
   L-cysteinylglycine + Water → L-cysteine + Glycine  (cytosol)
   Genes: WOS_RS13125 or WOS_RS07800

2. Gamma-Glutamylcysteine Synthetase, EC 6.3.2.2
   ATP + L-cysteine + L-glutamate → ADP + gamma-L-Glutamyl-L-cysteine + proton + hydrogenphosphate  (cytosol)
   Genes: WOS_RS16920

3. Glutathione Synthetase, EC 6.3.2.3
   ATP + gamma-L-Glutamyl-L-cysteine + Glycine → ADP + Reduced glutathione + proton + hydrogenphosphate  (cytosol)
   Genes: WOS_RS16920

4. glutathione disulfide reductase, EC 1.8.1.7
   2 Reduced glutathione + Nicotinamide adenine dinucleotide phosphate ⇌ Oxidized glutathione + proton + Nicotinamide adenine dinucleotide phosphate - reduced  (cytosol)
   Genes: WOS_RS17720

Genes: WOS_RS13125, WOS_RS07800, WOS_RS16920, WOS_RS17720